# beta-Alanine metabolism - Xanthomonas sp. ISO98C4
KEGG pathway xan00410
Organism: Xanthomonas sp. ISO98C4 (Prokaryotes > Bacteria > other Gammaproteobacteria > Xanthomonas)
Genes are placed on KEGG's reference pathway by orthology. The organism may not use every step.
Only part of this genome's gene assignments is listed here.
Class: Metabolism > Metabolism of other amino acids

## Reactions
* Propenoyl-CoA <=> 3-Hydroxypropionyl-CoA. 3-Hydroxypropionyl-CoA <=> Propenoyl-CoA + H2O (R03045, EC 4.2.1.17). Catalysed by 3-hydroxyacyl-CoA dehydrogenase / enoyl-CoA hydratase / 3-hydroxybutyryl-CoA epimerase: AC801_06730.
* 3-Oxopropanoate => Acetyl-CoA. 3-Oxopropanoate + CoA + NAD+ <=> Acetyl-CoA + CO2 + NADH + H+ (R00705, EC 1.2.1.18, 1.2.1.27). Catalysed by malonate-semialdehyde dehydrogenase (acetylating) / methylmalonate-semialdehyde dehydrogenase: AC801_06675.
* 3-Oxopropanoate => Acetyl-CoA. 3-Oxopropanoate + CoA + NADP+ <=> Acetyl-CoA + CO2 + NADPH + H+ (R00706, EC 1.2.1.18). Catalysed by malonate-semialdehyde dehydrogenase (acetylating) / methylmalonate-semialdehyde dehydrogenase: AC801_06675.
* 3-Oxopropanoate <=> beta-Alanine. L-Alanine + 3-Oxopropanoate <=> Pyruvate + beta-Alanine (R00907, EC 2.6.1.18). Catalysed by beta-alanine--pyruvate transaminase: AC801_12650.
* 3-Aminopropanal => beta-Alanine. 3-Aminopropanal + NAD+ + H2O <=> beta-Alanine + NADH + H+ (R00904, EC 1.2.1.3). Catalysed by aldehyde dehydrogenase (NAD+): AC801_21135.
* 4-Aminobutyraldehyde => 4-Aminobutanoate. 4-Aminobutyraldehyde + NAD+ + H2O <=> 4-Aminobutanoate + NADH + H+ (R02549, EC 1.2.1.3). Catalysed by aldehyde dehydrogenase (NAD+): AC801_21135.
